Cardiolipin Biosynthesis CL(19:0cycw8/19:iso/19:0cycw8/19:iso) (SMP0669631)

Organism: Escherichia coli (strain K12 / MC4100 / BW2952)
Category: Metabolite Pathway / Metabolic
Propagated by homology from SMP0631115

Description:
Phospholipids are membrane components in E. coli. The major phospholipids of E. coli are phosphatidylethanolamine, phosphatidylglycerol, and cardiolipin. All phospholipids contain sn-glycerol-3-phosphate esterified with fatty acids at the sn-1 and sn-2 positions. The reaction starts from a glycerone phosphate (dihydroxyacetone phosphate) produced in glycolysis. The glycerone phosphate is transformed into an sn-glycerol 3-phosphate (glycerol 3 phosphate) by NADPH-driven glycerol-3-phosphate dehydrogenase. sn-Glycerol 3-phosphate is transformed to a 1-acyl-sn-glycerol 3-phosphate (lysophosphatidic acid). This can be achieved by an sn-glycerol-3-phosphate acyltransferase that interacts either with a long-chain acyl-CoA or with an acyl-[acp]. The 1-acyl-sn-glycerol 3-phosphate is transformed into a 1,2-diacyl-sn-glycerol 3-phosphate (phosphatidic acid) through a 1-acylglycerol-3-phosphate O-acyltransferase. This compound is then converted into a CPD-diacylglycerol through a CTP phosphatidate cytididyltransferase. CPD-diacylglycerol can be transformed either into an L-1-phosphatidylserine or an L-1-phosphatidylglycerol-phosphate through a phosphatidylserine synthase or a phosphatidylglycerophosphate synthase, respectively. The L-1-phosphatidylserine transforms into L-1-phosphatidylethanolamine through a phosphatidylserine decarboxylase. On the other hand, L-1-phosphatidylglycerol-phosphate gets transformed into an L-1-phosphatidyl-glycerol through a phosphatidylglycerophosphatase. These 2 products combine to produce a cardiolipin and an ethanolamine. The L-1 phosphatidyl-glycerol can also interact with cardiolipin synthase resulting in a glycerol and a cardiolipin.